One subsystem of 1720300.0 (lanl/friendlyNets), a genome-scale metabolic model of Mediterraneibacter massiliensis: 9 reactions and 3 genes.
The model file names no subsystems; reactions are grouped by the subsystem or pathway that their identifiers have in BiGG, VMH, KEGG or MetaCyc, so a group may be only a fragment of its pathway.

1. rxn41452_c0, EC 2.1.1.197
   S-Adenosyl-L-methionine + Malonyl-acyl-carrierprotein- => S-Adenosyl-homocysteine + Malonyl-acp-methyl-ester  (cytosol)

2. 3-oxo-glutaryl-[acp] methyl ester synthase
   Malonyl-acp-methyl-ester + Malonyl-acyl-carrierprotein- <=> CO2 + ACP + 3-Ketoglutaryl-ACP-methyl-ester  (cytosol)
   Genes: WP_059067760.1

3. 3-oxo-glutaryl-[acp] methyl ester reductase, EC 1.1.1.100
   3-Ketoglutaryl-ACP-methyl-ester + NADPH + H+ <=> 3-Hydroxyglutaryl-ACP-methyl-ester + NADP  (cytosol)
   Genes: WP_059067758.1

4. RXN-11477, EC 4.2.1.59
   3-Hydroxyglutaryl-ACP-methyl-ester => Enoylglutaryl-ACP-methyl-esters + H2O  (cytosol)
   Genes: WP_059067764.1

5. RXN-11478, EC 1.3.1.10
   NADPH + H+ + Enoylglutaryl-ACP-methyl-esters => Glutaryl-ACP-methyl-esters + NADP  (cytosol)

6. RXN-11479, EC 2.3.1.41
   Malonyl-acyl-carrierprotein- + Glutaryl-ACP-methyl-esters => CO2 + ACP + 3-Ketopimeloyl-ACP-methyl-esters  (cytosol)

7. 3-oxo-pimeloyl-[acp] methyl ester reductase, EC 1.1.1.100
   3-Ketopimeloyl-ACP-methyl-esters + NADPH + H+ <=> NADP + 3-hydroxypimeloyl-ACP-methyl-esters  (cytosol)
   Genes: WP_059067758.1

8. RXN-11481, EC 4.2.1.59
   3-hydroxypimeloyl-ACP-methyl-esters => Enoylpimeloyl-ACP-methyl-esters + H2O  (cytosol)
   Genes: WP_059067764.1

9. RXN-11482, EC 1.3.1.10
   NADPH + H+ + Enoylpimeloyl-ACP-methyl-esters => NADP + O-[S-(6-methoxycarbonylhexanoyl)pantetheine-4'-phosphoryl]-L-serine(1-) residue  (cytosol)

Genes: WP_059067758.1, WP_059067764.1, WP_059067760.1

Subsystem: biotin biosynthesis I